One subsystem of Nostoc-punctiforme (paromita98/RECONSTRUCTION-OF-GENOME-SCALE-METABOLIC-MODEL), a genome-scale metabolic model of Nostoc punctiforme: 7 reactions and 3 genes.

1. Uroporphyrinogen-III carboxy-lyase, EC 4.1.1.37
   4 H+ + UroporphyrinogenIII -> 4 CO2 + CoproporphyrinogenIII  (cytosol)
   Genes: NC_010628_1_3167467_3166457

2. Coproporphyrinogen:oxygen oxidoreductase(decarboxylating), EC 1.3.3.3
   2 H+ + O2 + CoproporphyrinogenIII -> 2 H2O + 2 CO2 + ProtoporphyrinogenIX  (cytosol)
   Genes: NC_010628_1_6400174_6401181

3. Protoporphyrinogen-IX:oxygen oxidoreductase, EC 1.3.3.4
   3 O2 + 2 ProtoporphyrinogenIX -> 6 H2O + 2 Protoporphyrin  (cytosol)
   Genes: NC_010628_1_6489881_6490435

4. protoporphyrinogen oxidase (aerobic), EC 1.3.3.4
   1.5 O2 + ProtoporphyrinogenIX -> 3 H2O + Protoporphyrin  (cytosol)
   Genes: NC_010628_1_6489881_6490435

5. protoporphyrinogen oxidase (anaerobic), EC 1.3.3.4
   3 Fumarate + ProtoporphyrinogenIX -> 3 Succinate + Protoporphyrin  (cytosol)
   Genes: NC_010628_1_6489881_6490435

6. coproporphyrinogen oxidase, EC 1.3.3.3
   2 H+ + 2 O2 + CoproporphyrinogenIII -> 2 CO2 + 2 H2O2 + ProtoporphyrinogenIX  (cytosol)
   Genes: NC_010628_1_6400174_6401181

7. Uroporphyrinogen I carboxy-lyase, EC 4.1.1.37
   4 H+ + UroporphyrinogenI -> 4 CO2 + CoproporphyrinogenI  (cytosol)
   Genes: NC_010628_1_3167467_3166457

Genes: NC_010628_1_3167467_3166457, NC_010628_1_6400174_6401181, NC_010628_1_6489881_6490435

Subsystem: heme b biosynthesis I (aerobic)